ecoli_k12-draft (kshitijtandon/fisabio-gapseq-workshop): NAD salvage pathway I (PNC VI cycle)
Organism: an organism or community that the file does not name
8 reactions and 10 genes.

reaction | equation | compartment | EC | gene rule | PMID
NAD+ phosphohydrolase | H2O + NAD → 2 H+ + AMP + Nicotinamide ribonucleotide | cytosol | 3.6.1.22 | NP_416754.1 or NP_417261.1 or NP_417714.1 or NP_418097.2 or YP_026280.1 | -
ATP:nicotinamide-nucleotide adenylyltransferase | ATP + Nicotinamide ribonucleotide ⇌ PPi + NAD | cytosol | 2.7.7.1 | NP_415172.1 or NP_418807.4 | -
Nicotinamide amidohydrolase | H2O + Nicotinamide → NH3 + Niacin | cytosol | 3.5.1.19 | NP_416282.4 | -
Nicotinate D-ribonucleotide:diphosphate phosphoribosyltransferase | PRPP + Niacin → PPi + Nicotinate ribonucleotide | cytosol | 6.3.4.21, 2.4.2.11 | NP_415451.1 | -
ATP:nicotinamide-nucleotide adenylyltransferase | ATP + Nicotinate ribonucleotide ⇌ PPi + Deamido-NAD | cytosol | 2.7.7.1 | NP_415172.1 or NP_418807.4 | -
deamido-NAD+:ammonia ligase (AMP-forming) | NH3 + ATP + Deamido-NAD → PPi + 2 H+ + NAD + AMP | cytosol | 6.3.1.5 | NP_416254.1 | -
Deamino-NAD+ nucleotidohydrolase | H2O + Deamido-NAD → 2 H+ + AMP + Nicotinate ribonucleotide | cytosol | 3.6.1.22 | NP_416754.1 or NP_417261.1 or NP_417714.1 or NP_418097.2 or YP_026280.1 | -
nicotinic acid mononucleotide pyrophosphorylase | H2O + ATP + PRPP + Niacin → PPi + Phosphate + H+ + ADP + Nicotinate ribonucleotide | cytosol | 6.3.4.21, 2.4.2.11 | NP_415451.1 | -